Cardiolipin Biosynthesis CL(10:0/i-15:0/a-17:0/i-20:0) (PW183219)

Organism: Homo sapiens
Category: Metabolic

Reactions among these elements
1. Dihydroxyacetone phosphate + NADH => Glycerol 3-phosphate + NAD; enzyme: Glycerol-3-phosphate dehydrogenase [NAD(+)], cytoplasmic (GPD1)
2. Decanoyl-CoA + Glycerol 3-phosphate => Coenzyme A + LysoPA(10:0/0:0); enzyme: Glycerol-3-phosphate acyltransferase (GPAM), glycerol-3-phosphate acyltransferase
3. LysoPA(10:0/0:0) + Isopentadecanoyl-CoA => Coenzyme A + PA(10:0/i-15:0); enzyme: 1-Acyl-sn-glycerol-3-phosphate acyltransferase epsilon

Proteins
Glycerol-3-phosphate dehydrogenase [NAD(+)], cytoplasmic (GPD1, P21695); 1-Acyl-sn-glycerol-3-phosphate acyltransferase epsilon (AGPAT5, Q9NUQ2); Phosphatidate cytidylyltransferase 2 (CDS2, O95674); CDP-diacylglycerol--glycerol-3-phosphate 3-phosphatidyltransferase, mitochondrial (PGS1, Q32NB8); Phosphatidylglycerophosphatase and protein-tyrosine phosphatase 1 (PTPMT1, Q8WUK0); Cardiolipin synthase (CRLS1, Q9UJA2); Glycerol-3-phosphate acyltransferase

Genes in the diagram
GPAM

Metabolites
CDP-DG(a-17:0/i-20:0); Coenzyme A; Cytidine monophosphate; Cytidine triphosphate; Decanoyl-CoA; Dihydroxyacetone phosphate; Glycerol 3-phosphate; Hydrogen Ion; Isopentadecanoyl-CoA; LysoPA(10:0/0:0); NAD; NADH; PA(10:0/i-15:0); PG(16:0/16:0); Phosphate; Pyrophosphate; Water

Summary
Cardiolipin (CL) is an important component of the inner mitochondrial membrane where it constitutes about 20% of the total lipid composition. It is essential for the optimal function of numerous enzymes that are involved in mitochondrial energy metabolism (Wikipedia). Cardiolipin biosynthesis occurs mainly in the mitochondria, but there also exists an alternative synthesis route for CDP-diacylglycerol that takes place in the endoplasmic reticulum. This second route may supplement this pathway. All membrane-localized enzymes are coloured dark green in the image. First, dihydroxyacetone phosphate (or glycerone phosphate) from glycolysis is used by the cytosolic enzyme glycerol-3-phosphate dehydrogenase [NAD(+)] to synthesize sn-glycerol 3-phosphate. Second, the mitochondrial outer membrane enzyme glycerol-3-phosphate acyltransferase esterifies an acyl-group to the sn-1 position of sn-glycerol 3-phosphate to form 1-acyl-sn-glycerol 3-phosphate (lysophosphatidic acid or LPA). Third, the enzyme 1-acyl-sn-glycerol-3-phosphate acyltransferase converts LPA into phosphatidic acid (PA or 1,2-diacyl-sn-glycerol 3-phosphate) by esterifying an acyl-group to the sn-2 position of the glycerol backbone. PA is then transferred to the inner mitochondrial membrane to continue cardiolipin synthesis. Fourth, magnesium-dependent phosphatidate cytidylyltransferase catalyzes the conversion of PA into CDP-diacylglycerol. Fifth, CDP-diacylglycerol--glycerol-3-phosphate 3-phosphatidyltransferase synthesizes phosphatidylglycerophosphate (PGP). Sixth, phosphatidylglycerophosphatase and protein-tyrosine phosphatase dephosphorylates PGP to form phosphatidylglycerol (PG). Last, cardiolipin synthase catalyzes the synthesis of cardiolipin by transferring a phosphatidyl group from a second CDP-diacylglycerol to PG. It requires a divalent metal cation cofactor.

References
PMID 16678169, PMID 21173190, PMID 22409430, PMID 18238778, PMID 16460752